The Consensus Genome-Scale Metabolic Model of Yeast (hongzhonglu/yeast_GEM_multi_omics_analysis): Glycosylphosphatidylinositol (GPI)-anchor biosynthesis
Organism: Saccharomyces cerevisiae S288C
7 reactions and 9 genes.

1. GPI-anchor assembly, step 2 (r_0518), EC 3.5.1.89
   6-(N-acetyl-alpha-D-glucosaminyl)-1-phosphatidyl-1D-myo-inositol + H2O ⇌ 6-(alpha-D-glucosaminyl)-1-phosphatidyl-1D-myo-inositol + acetate + H+  (endoplasmic reticulum)
   Genes: GPI12

2. acylation of GPI inositol at 2 position, GPI-anchor assembly, step 3 (r_0137), EC 2.3.-.-
   6-(alpha-D-glucosaminyl)-1-phosphatidyl-1D-myo-inositol + palmitoyl-CoA ⇌ 6-(alpha-D-glucosaminyl)-O-acyl-1-phosphatidyl-1D-myo-inositol + CoA  (endoplasmic reticulum)
   Genes: GWT1

3. GPI-anchor assembly, step 5 (r_0519), EC 2.4.1.-
   6-(alpha-D-glucosaminyl)-O-acyl-1-phosphatidyl-1D-myo-inositol + dolichyl D-mannosyl phosphate ⇌ 6-O-[alpha-D-mannosyl-(1->4)-alpha-D-glucosaminyl]-O-acyl-1-phosphatidyl-1D-myo-inositol + dolichyl phosphate  (endoplasmic reticulum)
   Genes: PBN1 and GPI14

4. GPI-anchor assembly, step 6 (r_0520), EC 2.-.-.-
   6-O-[alpha-D-mannosyl-(1->4)-alpha-D-glucosaminyl]-O-acyl-1-phosphatidyl-1D-myo-inositol + phosphatidylethanolamine backbone ⇌ 6-O-{2-O-[(2-aminoethyl)phosphoryl]-alpha-D-mannosyl-(1->4)-alpha-D-glucosaminyl}-O-acyl-1-phosphatidyl-1D-myo-inositol  (endoplasmic reticulum)
   Genes: MCD4

5. GPI-anchor assembly, step 7 (r_0521), EC 2.4.1.-
   6-O-{2-O-[(2-aminoethyl)phosphoryl]-alpha-D-mannosyl-(1->4)-alpha-D-glucosaminyl}-O-acyl-1-phosphatidyl-1D-myo-inositol + dolichyl D-mannosyl phosphate ⇌ 6-O-{alpha-D-mannosyl-(1->6)-2-O-[(2-aminoethyl)phosphoryl]-alpha-D-mannosyl-(1->4)-alpha-D-glucosaminyl}-O-acyl-1-phosphatidyl-1D-myo-inositol + dolichyl phosphate  (endoplasmic reticulum)
   Genes: GPI18

6. GPI-anchor assembly, step 8 (r_0522), EC 2.4.1.-
   6-O-{alpha-D-mannosyl-(1->6)-2-O-[(2-aminoethyl)phosphoryl]-alpha-D-mannosyl-(1->4)-alpha-D-glucosaminyl}-O-acyl-1-phosphatidyl-1D-myo-inositol + dolichyl D-mannosyl phosphate ⇌ 6-O-{alpha-D-mannosyl-(1->2)-alpha-D-mannosyl-(1->6)-2-O-[(2-aminoethyl)phosphoryl]-alpha-D-mannosyl-(1->4)-alpha-D-glucosaminyl}-O-acyl-1-phosphatidyl-1D-myo-inositol  (endoplasmic reticulum)
   Genes: GPI10

7. GPI-anchor assembly, step 9 (r_0523), EC 2.-.-.-
   6-O-{alpha-D-mannosyl-(1->2)-alpha-D-mannosyl-(1->6)-2-O-[(2-aminoethyl)phosphoryl]-alpha-D-mannosyl-(1->4)-alpha-D-glucosaminyl}-O-acyl-1-phosphatidyl-1D-myo-inositol + phosphatidylethanolamine backbone ⇌ 6-[6-(2-aminoethylphosphoryl)-alpha-mannosyl-(1->6)-2-(2-aminoethylphosphoryl)-alpha-mannosyl-(1->6)-alpha-2-(2-aminoethylphosphoryl)mannosyl-(1->4)-alpha-glucosaminyl]-O-acyl-1-phosphatidyl-1D-myo-inositol + diglyceride backbone  (endoplasmic reticulum)
   Genes: GPI11 or GPI13